One subsystem of E. coli iJR904 (bioasp/meneco-pp), a genome-scale metabolic model of an organism or community that the file does not name: 26 reactions.
The model file names no subsystems; reactions are grouped by the subsystem or pathway that their identifiers have in BiGG, VMH, KEGG or MetaCyc, so a group may be only a fragment of its pathway.

1. Acetylornithine deacetylase, EC 3.5.1.14, 3.5.1.16
   N2-Acetyl-L-ornithine + H2O -> Acetate + Ornithine  (cytosol)

2. Ornithine Decarboxylase, EC 4.1.1.17
   H+ + Ornithine -> Putrescine + CO2  (cytosol)

3. Putrescine Transaminase, EC 2.6.1.29, 2.6.1.82
   2-Oxoglutarate + Putrescine -> glu-L + 4-Aminobutanal  (cytosol)

4. Aminobutyraldehyde dehydrogenase, EC 1.2.1.-, 1.2.1.19, 1.2.1.3
   4-Aminobutanal + H2O + NAD+ -> 2 H+ + 4-Aminobutanoate + NADH  (cytosol)

5. N-acetylglutamate synthase, EC 2.3.1.1
   Acetyl-CoA + glu-L -> H+ + N-Acetyl-L-glutamate + CoA  (cytosol)

6. Acetylglutamate kinase, EC 2.7.2.8
   N-Acetyl-L-glutamate + ATP C10H12N5O13P3 -> ADP C10H12N5O10P2 + N-Acetyl-L-glutamyl 5-phosphate  (cytosol)

7. N-acetyl-g-glutamyl-phosphate reductase, EC 1.2.1.38
   N-Acetyl-L-glutamate 5-semialdehyde + NADP+ + Phosphate <-> H+ + NADPH + N-Acetyl-L-glutamyl 5-phosphate  (cytosol)

8. Glutamate 5-kinase, EC 2.7.2.11
   ATP C10H12N5O13P3 + glu-L -> ADP C10H12N5O10P2 + L-Glutamate 5-phosphate  (cytosol)

9. Glutamate-5-semialdehyde dehydrogenase, EC 1.2.1.41
   L-Glutamate 5-phosphate + H+ + NADPH -> L-Glutamate 5-semialdehyde + NADP+ + Phosphate  (cytosol)

10. L-glutamate 5-semialdehyde dehydratase (spontaneous)
   L-Glutamate 5-semialdehyde -> H+ + H2O + 1-Pyrroline-5-carboxylate  (cytosol)

11. Adenosylmethionine decarboxylase, EC 4.1.1.50
   S-Adenosyl-L-methionine + H+ -> CO2 + S-Adenosylmethioninamine  (cytosol)

12. Agmatinase, EC 3.5.3.11
   Agmatine + H2O -> Urea CH4N2O + Putrescine  (cytosol)

13. Argininosuccinate synthase, EC 6.3.4.5
   asp-L + ATP C10H12N5O13P3 + citr-L -> H+ + Diphosphate + N(omega)-(L-Arginino)succinate + AMP C10H12N5O7P  (cytosol)

14. Argininosuccinate lyase, EC 4.3.2.1
   N(omega)-(L-Arginino)succinate <-> arg-L + Fumarate  (cytosol)

15. Arginine succinyltransferase, EC 2.3.1.109
   arg-L + Succinyl-CoA -> N2-Succinyl-L-arginine + H+ + CoA  (cytosol)

16. Succinylarginine dihydrolase, EC 3.5.3.23
   2 H+ + 2 H2O + N2-Succinyl-L-arginine -> N2-Succinyl-L-ornithine + CO2 + 2 Ammonium  (cytosol)

17. Succinylornithine transaminase, EC 2.6.1.81
   2-Oxoglutarate + N2-Succinyl-L-ornithine -> glu-L + N2-Succinyl-L-glutamate 5-semialdehyde  (cytosol)

18. Succinylglutamic semialdehyde dehydrogenase, EC 1.2.1.71
   H2O + NAD+ + N2-Succinyl-L-glutamate 5-semialdehyde -> 2 H+ + N2-Succinyl-L-glutamate + NADH  (cytosol)

19. Succinylglutamate desuccinylase, EC 3.5.1.96
   H2O + N2-Succinyl-L-glutamate -> Succinate + glu-L  (cytosol)

20. Glutathionylspermidine synthetase, EC 6.3.1.8, 6.3.1.9
   ATP C10H12N5O13P3 + Reduced glutathione + Spermidine -> ADP C10H12N5O10P2 + H+ + Glutathionylspermidine + Phosphate  (cytosol)

21. Methylthioadenosine nucleosidase, EC 3.2.2.16, 3.2.2.9
   5-Methylthioadenosine + H2O -> Adenine + 5-Methylthio-D-ribose  (cytosol)

22. N-acetylornithine deacetylase
   N-Acetyl-L-glutamate 5-semialdehyde + H2O -> L-Glutamate 5-semialdehyde + Acetate  (cytosol)

23. Proline dehydrogenase, EC 1.5.-.-, 1.5.99.8
   FAD + pro-L -> H+ + FADH2 + 1-Pyrroline-5-carboxylate  (cytosol)

24. Spermidine acetyltransferase, EC 2.3.1.57
   Acetyl-CoA + Spermidine -> H+ + N1-Acetylspermidine + CoA  (cytosol)

25. Spermidine acetyltransferase (N8), EC 2.3.1.57, 2.6.1.29
   Acetyl-CoA + Spermidine -> H+ + N8-Acetylspermidine + CoA  (cytosol)

26. Succinate-semialdehyde dehydrogenase (NADP), EC 1.2.1.16, 1.2.1.79
   H2O + NADP+ + Succinic semialdehyde -> Succinate + 2 H+ + NADPH  (cytosol)

Subsystem: Arginine and proline metabolism